Xylan Metabolism in Ruminiclostridium thermocellum ATCC 27405
Subsystem of EMBL GEMs Ruminiclostridium thermocellum ATCC 27405, a genome-scale metabolic model of Ruminiclostridium thermocellum ATCC 27405. It holds 6 reactions and 3 genes.
The model file names no subsystems; reactions are grouped by the subsystem or pathway that their identifiers have in BiGG, VMH, KEGG or MetaCyc, so a group may be only a fragment of its pathway.

1. Alpha-glucuronidase, de-branching xylan
   H2O + Xylan (4 backbone units, 1 glcur side chain) <=> D-Glucuronate + Xylotetraose  (cytosol)

2. Exo-xylosidase
   3 H2O + Xylotetraose <=> 4 D-Xylose  (cytosol)
   Genes: CTHE_RS06525 [WP_003517480_1]

3. Exo-xylosidase
   2 H2O + Xylotriose <=> 3 D-Xylose  (cytosol)
   Genes: CTHE_RS06525 [WP_003517480_1]

4. Exo-xylosidase
   H2O + Xylobiose <=> 2 D-Xylose  (cytosol)
   Genes: CTHE_RS06525 [WP_003517480_1]

5. Xylanase (endo-acting) (extracellular)
   H2O + Xylan (12 backbone units, 3 glcur side chain) => Xylan (4 backbone units, 1 glcur side chain) + Xylan (8 backbone units, 2 glcur side chain)  (extracellular space)
   Genes: CTHE_RS09515 [WP_003513765_1] or CTHE_RS10185 [WP_003513959_1]

6. Xylanase (endo-acting) (extracellular)
   H2O + Xylan (8 backbone units, 2 glcur side chain) => 2 Xylan (4 backbone units, 1 glcur side chain)  (extracellular space)
   Genes: CTHE_RS09515 [WP_003513765_1] or CTHE_RS10185 [WP_003513959_1]